Cardiolipin Biosynthesis CL(13:0/i-19:0/i-20:0/i-21:0) (SMP0198620)

Organism: Homo sapiens
Category: Metabolic

Summary:
Cardiolipin (CL) is an important component of the inner mitochondrial membrane where it constitutes about 20% of the total lipid composition. It is essential for the optimal function of numerous enzymes that are involved in mitochondrial energy metabolism (Wikipedia). Cardiolipin biosynthesis occurs mainly in the mitochondria, but there also exists an alternative synthesis route for CDP-diacylglycerol that takes place in the endoplasmic reticulum. This second route may supplement this pathway. All membrane-localized enzymes are coloured dark green in the image. First, dihydroxyacetone phosphate (or glycerone phosphate) from glycolysis is used by the cytosolic enzyme glycerol-3-phosphate dehydrogenase [NAD(+)] to synthesize sn-glycerol 3-phosphate. Second, the mitochondrial outer membrane enzyme glycerol-3-phosphate acyltransferase esterifies an acyl-group to the sn-1 position of sn-glycerol 3-phosphate to form 1-acyl-sn-glycerol 3-phosphate (lysophosphatidic acid or LPA). Third, the enzyme 1-acyl-sn-glycerol-3-phosphate acyltransferase converts LPA into phosphatidic acid (PA or 1,2-diacyl-sn-glycerol 3-phosphate) by esterifying an acyl-group to the sn-2 position of the glycerol backbone. PA is then transferred to the inner mitochondrial membrane to continue cardiolipin synthesis. Fourth, magnesium-dependent phosphatidate cytidylyltransferase catalyzes the conversion of PA into CDP-diacylglycerol. Fifth, CDP-diacylglycerol--glycerol-3-phosphate 3-phosphatidyltransferase synthesizes phosphatidylglycerophosphate (PGP). Sixth, phosphatidylglycerophosphatase and protein-tyrosine phosphatase dephosphorylates PGP to form phosphatidylglycerol (PG). Last, cardiolipin synthase catalyzes the synthesis of cardiolipin by transferring a phosphatidyl group from a second CDP-diacylglycerol to PG. It requires a divalent metal cation cofactor.

Proteins:
Glycerol-3-phosphate dehydrogenase [NAD(+)], cytoplasmic (GPD1, P21695); 1-Acyl-sn-glycerol-3-phosphate acyltransferase epsilon (AGPAT5, Q9NUQ2); Phosphatidate cytidylyltransferase 2 (CDS2, O95674); CDP-diacylglycerol--glycerol-3-phosphate 3-phosphatidyltransferase, mitochondrial (PGS1, Q32NB8); Phosphatidylglycerophosphatase and protein-tyrosine phosphatase 1 (PTPMT1, Q8WUK0); Cardiolipin synthase (CRLS1, Q9UJA2); Glycerol-3-phosphate acyltransferase

Genes in the diagram:
GPAM

Metabolites:
CDP-DG(i-20:0/i-21:0); Coenzyme A; Cytidine monophosphate; Cytidine triphosphate; Dihydroxyacetone phosphate; Glycerol 3-phosphate; Hydrogen Ion; Isononadecanoyl-CoA; NAD; NADH; PG(16:0/16:0); Phosphate; Pyrophosphate; Tridecanoyl-CoA; Water

Reactions among these elements:
1. Dihydroxyacetone phosphate + NADH => Glycerol 3-phosphate + NAD; catalyst: Glycerol-3-phosphate dehydrogenase [NAD(+)], cytoplasmic (GPD1)

References:
PMID 16678169, PMID 21173190, PMID 22409430, PMID 18238778, PMID 24549054, PMID 7772607, PMID 14702039, PMID 17974005